Amino sugar and nucleotide sugar metabolism in Parvibaculum lavamentivorans DS-1
Subsystem of KBase model GCF_000017565.1, a genome-scale metabolic model of Parvibaculum lavamentivorans DS-1. It holds 7 reactions and 8 genes.
The model file names no subsystems; reactions are grouped by the subsystem or pathway that their identifiers have in BiGG, VMH, KEGG or MetaCyc, so a group may be only a fragment of its pathway.

1. CDPglucose 4,6-hydro-lyase (rxn01750_c0), EC 4.2.1.45
   CDP-glucose => H2O + CDP-4-dehydro-6-deoxy-D-glucose  (cytosol)
   Genes: PLAV_RS17035
   KEGG R02426

2. UDP-N-acetylmuramate:NADP+ oxidoreductase (rxn02285_c0), EC 1.1.1.158, 1.3.1.98
   NADP + UDP-MurNAc <=> NADPH + H+ + UDP-N-acetylglucosamine enolpyruvate  (cytosol)
   Genes: PLAV_RS12275
   KEGG R03192

3. Phosphoenolpyruvate:UDP-N-acetyl-D-glucosamine 1-carboxyvinyl-transferase (rxn00461_c0), EC 2.5.1.7
   UDP-N-acetylglucosamine + Phosphoenolpyruvate <=> Phosphate + UDP-N-acetylglucosamine enolpyruvate  (cytosol)
   Genes: PLAV_RS02640
   KEGG R00660

4. Acetyl-CoA:D-glucosamine-1-phosphate N-acetyltransferase (rxn03638_c0), EC 2.3.1.157
   Acetyl-CoA + D-Glucosamine1-phosphate => CoA + H+ + N-Acetyl-D-glucosamine1-phosphate  (cytosol)
   Genes: PLAV_RS15595
   KEGG R05332

5. UTP:N-acetyl-alpha-D-glucosamine-1-phosphate uridylyltransferase (rxn00293_c0), EC 2.7.7.23
   UTP + N-Acetyl-D-glucosamine1-phosphate <=> PPi + UDP-N-acetylglucosamine  (cytosol)
   Genes: PLAV_RS15595
   KEGG R00416

6. UDP-N-acetyl-D-glucosamine 4-epimerase (rxn00295_c0), EC 5.1.3.2, 5.1.3.7
   UDP-N-acetylglucosamine <=> UDP-N-acetyl-D-galactosamine  (cytosol)
   Genes: PLAV_RS15590 and PLAV_RS17015
   KEGG R00418

7. D-Glucosamine 1-phosphate 1,6-phosphomutase (rxn01485_c0), EC 5.4.2.10
   D-Glucosamine1-phosphate <=> D-Glucosamine phosphate  (cytosol)
   Genes: PLAV_RS10785 and PLAV_RS05360
   KEGG R02060